1314.999 (emmamglass/PATHGENN): Reactions with no subsystem
Organism: Streptococcus pyogenes
86 reactions and 75 genes.
Identifiers like ful:C4N20_15065 are KEGG genes, often of other species, which seem to stand in for this genome's matching genes.

1. precorrin-6Y C5,15-methyltransferase (decarboxylating) (rxn04051_c), EC 2.1.1.132
   2 S-Adenosyl-L-methionine + Cobalt-precorrin 6B <=> Cobalt-precorrin 8 + CO2 + 2 S-Adenosyl-homocysteine + H+  (cytosol)
   Genes: ful:C4N20_15065 or eav:EH197_13965 or mfe:Mefer_0878

2. Citrate Oxaloacetate-Lyase (Forming Acetate From The Pro-S Carboxymethyl Group Of Citrate) (rxn00265_c), EC 4.1.3.6
   Citrate <=> Acetate + Oxaloacetate  (cytosol)
   Genes: spy:SPy_1188 or spg:SpyM3_0834 or spm:spyM18_1137

3. O3-Acetyl-L-serine acetate-lyase (adding hydrogen sulfide) (rxn33241_c), EC 2.5.1.47, 2.5.1.49
   H2S2O3 + O-Acetyl-L-serine + trdrd <=> Sulfite + L-Cysteine + trdox + Acetate + H+  (cytosol)
   Genes: spf:SpyM50462 or mbry:B1812_01580

4. Acetate:citrate-(pro-3S)-lyase(thiol-form) ligase (AMP-forming) (rxn06694_c), EC 6.2.1.22
   Citrate (pro-3S)-lyase (thiol form) + ATP + Acetate <=> Citrate (pro-3S)-lyase (acetyl form) + PPi + AMP + H+  (cytosol)
   Genes: spj:MGAS2096_Spy0969

5. acetate:[acyl-carrier-protein] ligase (AMP-forming) (rxn16317_c), EC 6.2.1.35
   ATP + Acetate + ACP <=> PPi + AMP + H+ + Acetyl-ACP  (cytosol)

6. Hydrogen Sulfide Nadp Oxidoreductase (rxn31408_c)
   3 H2O + NADP + H2S <=> NADPH + 5 H+ + Sulfite  (cytosol)
   Genes: ble:BleG1_0799 or rpc:RPC_0660

7. Amp,Sulfite:Thioredoxin-Disulfide Oxidoreductase(Adenosine-5'-Phosphosulfate-Forming) (rxn05256_c), EC 1.8.4.10
   APS + trdrd <=> AMP + H+ + Sulfite + trdox  (cytosol)

8. 2'-Deoxyribonucleoside Triphosphate:Oxydized-Thioredoxin 2'-Oxidoreductase (rxn06648_c), EC 1.17.4.2
   2'-Deoxyribonucleoside triphosphate + H2O + trdox <=> Ribonucleoside triphosphate + trdrd  (cytosol)
   Genes: cace:CACET_c36640

9. Protein biosynthesis (protein_rxn)
   0.5 L-Threonine + 0.05 L-Tryptophan + 0.5 L-Alanine + 0.25 L-Arginine + 0.5 L-Asparagine + 0.5 L-Aspartate + 0.05 L-Cysteine + 0.25 L-Glutamine + 0.5 L-Glutamate + 0.5 Glycine + 0.05 L-Histidine + 0.5 L-Isoleucine + 0.5 L-Leucine + 0.5 L-Lysine + 0.25 L-Methionine + 0.5 L-Phenylalanine + 0.25 L-Proline + 0.5 L-Serine + 0.25 L-Tyrosine + 0.5 L-Valine + H2O + 20 ATP => Protein biosynthesis + 20 ADP + 20 Phosphate  (cytosol)

10. Biomass Reaction (biomass_GmPos)
   0.4 Protein biosynthesis + 0.15 RNA transcription + 0.05 DNA replication + 0.05 Lipid + 0.2 Cell Wall polymer + 0.2 Cofactor Pool + 20 H2O + 20 ATP => Biomass + 20 ADP + 20 Phosphate  (cytosol)

11. Nadh2-Dependent Aspartate Dehydrogenase (rxn17240_c), EC 1.4.1.21
   H2O + L-Aspartate + NAD(P)+ <=> NH3 + Oxaloacetate + H+ + NADH-P-OR-NOP  (cytosol)

12. 4-Aminobenzoate Hydroxylase (rxn18920_c), EC 1.14.13.27
   O2 + 2 H+ + ABEE + NADH-P-OR-NOP <=> p-Aminophenol + H2O + CO2 + NAD(P)+  (cytosol)

13. Dihydrodipicolinate Reductase (rxn19543_c), EC 1.3.1.26
   tetrahydrodipicolinate + NAD(P)+ <=> H+ + Dihydrodipicolinate + NADH-P-OR-NOP  (cytosol)

14. Nitric Oxide,Nad(P)H:Oxygen Oxidoreductase (rxn20769_c), EC 1.14.12.17
   2 O2 + 2 NO + NADH-P-OR-NOP <=> H+ + 2 Nitrate + NAD(P)+  (cytosol)

15. N-Acetylmuramoyl-Ala amidohydrolase (rxn02875_c), EC 3.5.1.28
   N-Acetylmuramoyl-Ala + H2O <=> N-Acetyl-D-muramoate + L-Alanine  (cytosol)
   Genes: aur:HMPREF9243_1865 or aoe:Clos_2439 or bsca:BBSC_0437 or ssr:SALIVB_1124 or roc:HF520_02550 or ciu:G4D55_17695 or cdj:BFC22_03470

16. Ornithine Ketoacid Aminotransferase (rxn38907_c), EC 2.6.1.13
   Pyruvate + Ornithine <=> L-Alanine + L-Glutamate5-semialdehyde  (cytosol)

17. CTP:tRNA cytidylyltransferase (rxn16221_c), EC 2.7.7.72
   CTP + tRNA with a 3' cytidine <=> tRNA with a 3' CC + PPi + H+  (cytosol)
   Genes: cni:Calni_0967 or asac:ATHSA_1830 or jpo:G7058_11125 or sph:MGAS10270_Spy0731

18. ATP:tRNA adenylyltransferase (rxn16223_c), EC 2.7.7.72
   tRNA with a 3' CC + ATP <=> tRNA with a 3' CCA end + PPi + H+  (cytosol)
   Genes: cni:Calni_0967 or asac:ATHSA_1830 or jpo:G7058_11125 or sph:MGAS10270_Spy0731

19. glutathione-disulfide reductase (rxn34789_c), EC 1.8.1.7
   NADH + H+ + Oxidized glutathione <=> NAD + 2 GSH  (cytosol)
   Genes: sds:SDEG_0778

20. Udp Glucose Nad 6 Oxidoreductase (rxn31394_c)
   UDP-glucose + H2O + NAD => UDPglucuronate + NADH + 4 H+  (cytosol)
   Genes: spa:M6_Spy0483 or sst:SSUST3_0748 or spy:SPy_2201

21. rxn03282 (rxn03282_c), EC 1.1.1.1
   5beta-Cholestane-3alpha,7alpha,26-triol + NAD <=> 3alpha,7alpha-Dihydroxy-5beta-cholestan-26-al + NADH + H+  (cytosol)
   Genes: std:SPPN_10495

22. UDP-N-acetyl-D-glucosamine:protein-O-beta-N-acetyl-D-glucosaminyl transferase (rxn16520_c), EC 2.4.1.255
   UDP-N-acetylglucosamine + [Protein]-L-serine <=> [Protein]-3-O-(N-acetyl-D-glucosaminyl)-L-serine + UDP  (cytosol)
   Genes: boh:AKI39_10420

23. Pled (rxn26310_c), EC 2.7.7.65
   2 GTP <=> cdiGMP + 2 PPi + 2 H+  (cytosol)
   Genes: chit:FW415_19480 or mac:MA_2445 or asoc:CB4_03438 or nam:NAMH_1049 or pht:BLM14_10260 or pfac:PFJ30894_00939

24. Purine-Nucleoside:Phosphate Ribosyltransferase (rxn01684_c), EC 2.4.2.1
   Purine + Ribose 1-phosphate => Nebularine + Phosphate  (cytosol)
   Genes: spy:SPy_0894 or soz:Spy49_0707

25. 3'(2'),5'-BISPHOSPHATE-NUCLEOTIDASE-RXN (rxn32810_c), EC 3.1.3.7
   Adenosine 3-5-bisphosphate + H2O => Phosphate + AMP  (cytosol)
   Genes: kst:KSMBR1_2007 or stx:MGAS1882_0570 or dal:Dalk_2742 or roc:HF520_08895

26. ATP:adenylylsulfate 3'-phosphotransferase (rxn03372_c), EC 2.7.1.25
   Adenylylselenate + ATP <=> 3'-Phosphoadenylylselenate + ADP + H+  (cytosol)
   Genes: gur:Gura_3828 or rpd:RPD_1153 or rpe:RPE_1761 or fer:FNB15_04195 or bvl:BF3285c1_0489

27. tRNA-guanine:queuine tRNA-ribosyltransferase (rxn06485_c), EC 2.4.2.29
   Base Q + tRNA guanine <=> tRNA queuine + Guanine  (cytosol)
   Genes: spi:MGAS10750_Spy0170 or psf:PSE_3210

28. 2-dehydro-L-idonate:NADP+ 5-oxidoreductase (rxn15833_c), EC 1.1.1.274
   2-Dehydro-D-galactonate + NADP <=> 2,5-diketo-D-gluconate + NADPH + H+  (cytosol)
   Genes: shy:SHJG_0670

29. Monocarboxylic acid amide amidohydrolase (rxn06522_c), EC 3.5.1.4
   Monocarboxylic acid amide + H2O <=> Carboxylic acid + NH3  (cytosol)
   Genes: vei:Veis_0353 or lagg:B0E33_10030 or sph:MGAS10270_Spy0763

30. Cyanoglycoside glucohydrolase (rxn32425_c), EC 3.2.1.21
   Cyanoglycoside + H2O <=> Cyanohydrin + D-Glucose  (cytosol)
   Genes: spy:SPy_1599 or noa:BKM31_32915

31. B-Galactosidase (rxn29965_c), EC 3.2.1.108, 3.2.1.23
   Galactose + D-Glucose => LACT + H2O  (cytosol)
   Genes: soz:Spy49_1226c

32. Acylphosphatase (rxn34191_c), EC 3.6.1.7
   H2O + 1,3-Bisphospho-D-glycerate => Phosphate + H+ + 3-Phosphoglycerate  (cytosol)
   Genes: spm:spyM18_0405

33. Atp:L-Selenomethione S-Adenosyltransferase (rxn03264_c), EC 2.5.1.6
   Selenomethionine + H2O + ATP <=> Se-Adenosylselenomethionine + Phosphate + PPi + H+  (cytosol)
   Genes: spf:SpyM51419 or spg:SpyM3_1034

34. ATP:N-acetyl-D-glucosamine 1-phosphotransferase (rxn15882_c), EC 2.7.1.162
   ATP + N-Acetyl-beta-D-glucosamine <=> 2-acetamido-2-deoxy-1-O-phosphonato-alpha-D-glucopyranose + ADP + H+  (cytosol)
   Genes: cgrn:4412665_01849 or sgn:SGRA_0649

35. [enzyme]-S-sulfanylcysteine:tRNA-uridine sulfurtransferase(ATP-hydrolysing) (rxn14132_c), EC 2.8.1.4
   tRNA uridine + C15812 + ATP <=> tRNA containing s2U + C15811 + PPi + AMP  (cytosol)
   Genes: spf:SpyM51812

36. Fructokinase (rxn33497_c), EC 2.7.1.1, 2.7.1.4
   ATP + D-Fructose <=> ADP + H+ + D-fructose-6-phosphate  (cytosol)
   Genes: spg:SpyM3_1567

37. 6-Phospho-Beta-D-Glucosyl-(1->4)-D-Glucose 6-Phosphoglucohydrolase (rxn15078_c), EC 3.2.1.86
   cellobiose 6-phoshate + H2O <=> beta-D-Glucose + beta-D-Glucose 6-phosphate  (cytosol)
   Genes: spj:MGAS2096_Spy0489 or spm:spyM18_1338

38. Nicotinate Nucleotide Pyrophosphate Phosphoribosyltransferase Carboxylating (rxn31437_c)
   3 Quinolinate + H+ + 5 PRPP => 13 CO + 6 PPi + 3 Nicotinate ribonucleotide  (cytosol)
   Genes: spz:M5005_Spy0170

39. Dihydrolipoamide Dehydrogenase (rxn38078_c), EC 1.8.1.4
   Dihydrolipoamide + NAD <=> NADH + H+ + Lipoamide  (cytosol)
   Genes: sds:SDEG_1246

40. 3-Methyl-2-Oxobutanoate:Lipoamide Oxidoreductase(Decarboxylating And Acceptor-2-Methylpropanoylating) (rxn30541_c), EC 1.2.4.4
   Lipoamide + H+ + 3-Methyl-2-oxobutanoate => S-(2-Methylpropionyl)-dihydrolipoamide + CO2  (cytosol)
   Genes: phm:PSMK_10410

41. 2-oxoisovalerate dehydrogenase, putative / 3-methyl-2-oxobutanoate dehydrogenase, putative / branched-chain alpha-keto acid dehydrogenase E1 alpha subunit, putative (rxn31250_c), EC 1.2.4.4
   2-Oxo-3-methylvalerate + H+ + Lipoamide <=> S-(2-Methylbutanoyl)-dihydrolipoamide + CO2  (cytosol)
   Genes: phm:PSMK_10410

42. PYRUVATEDECARB-RXN (rxn38276_c), EC 1.2.4.1
   Pyruvate + H+ + Lipoamide => S-Acetyldihydrolipoamide + CO2  (cytosol)
   Genes: sds:SDEG_1249 or spm:spyM18_1009

43. Udp-Glucose:1,2-Diacyl-3-O-(Alpha-D-Glucopyranosyl)-Sn-Glycerol (1->2) Glucosyltransferase (rxn06869_c), EC 2.4.1.208
   1,2-Diacyl-3-O-(alpha-D-glucopyranosyl)-sn-glycerol + UDP-glucose <=> Glcalpha1->2Glcalpha1->3acyl2Gro + UDP  (cytosol)
   Genes: abae:CL176_09770 or spy:SPy_0515

44. 4-(phosphonooxy)threonine:NAD oxidoreductase (rxn11663_c), EC 1.1.1.262
   NAD + 4-(Phosphonooxy)-threonine => NADH + CO2 + 3-Amino-2-oxopropyl phosphate  (cytosol)
   Genes: rhj:HZY79_12550

45. RNA transcription (rna_rxn)
   0.5 CTP + 0.5 UTP + 2 ATP + 0.5 GTP + H2O => RNA transcription + 2 ADP + 2 Phosphate + PPi  (cytosol)

46. nitrite oxidase (rxn14184_c)
   O2 + 2 Nitrite => 2 Nitrate + 2 H+  (cytosol)

47. Udp-N-Acetylmuramoyl-L-Alanyl-Gamma-D-Glutamyl-L-Lysyl-D-Alanyl-D-Alanine Carboxypeptidase (rxn06744_c), EC 3.4.17.8
   H2O + UDP-N-acetylmuramoyl-L-alanyl-D-glutamyl-L-lysyl-D-alanyl-D-alanine <=> UDP-N-acetylmuramoyl-L-alanyl-D-glutamyl-L-lysyl-D-alanine + D-Alanine  (cytosol)

48. UDP-N-acetylmuramoyl-L-alanyl-gamma-D-glutamyl-L-lysyl-D-alanyl-D-alanine carboxypeptidase (rxn14121_c)
   H2O + UDPMurAc(oyl-L-Ala-D-gamma-Glu-L-Lys-D-Ala-D-Ala) <=> D-Alanine + UDP-N-acetylmuramoyl-L-alanyl-D-glutamyl-L-lysyl-D-alanine  (cytosol)

49. L-homocysteine hydrogen-sulfide-lyase (rxn14246_c), EC 4.4.1.2
   Homocysteine <=> 2-Aminobut-2-enoate + H+ + H2S  (cytosol)

50. Cofactor Pool (cofactor_rxn)
   0.005 Mn2+ + 0.005 Na+ + 0.005 K+ + 0.005 BIOT + 0.005 PAN + 0.005 Pyridoxol + 0.005 Folate + 0.005 Nicotinamide + 0.005 ABEE + 0.005 Riboflavin + 0.005 Thiamin + 0.005 Co2+ + 0.005 Mg + 0.005 Ca2+ + 0.005 Fe2+ + 0.005 Cl- + 0.005 Acetyl-CoA + 0.0005 CoA + 0.0005 FAD + 0.005 NAD + 0.005 NADH + 0.005 NADP + 0.005 NADPH + 0.005 ATP + 0.005 ADP + 0.5 Phosphate + 0.005 PPi + 0.005 GTP + 0.005 GDP => Cofactor Pool  (cytosol)

51. DNA replication (dna_rxn)
   dATP + 0.5 dCTP + TTP + 0.5 dGTP + 4 ATP + H2O => DNA replication + 4 ADP + 4 Phosphate + PPi  (cytosol)

52. diacylglycerol kinase (n-C16:0) (rxn34879_c), EC 2.7.1.107
   1,2-Diacyl-sn-glycerol dihexadecanoyl + ATP <=> ADP + 1,2-dihexadecanoyl-sn-glycerol 3-phosphate  (cytosol)

53. Phospholipase A1 (phosphatidate, n-C16:0) (periplasm) (rxn09126_c), EC 3.1.1.32
   1,2-dihexadecanoyl-sn-glycerol 3-phosphate + H2O <=> 2-hexadecanoyl-sn-glycerol 3-phosphate + H+ + Palmitate  (cytosol)

54. Lysophospholipase L2 (2-acylglycerophosphotidate, n-C16:0) (rxn08820_c), EC 3.1.1.5
   H2O + 2-hexadecanoyl-sn-glycerol 3-phosphate <=> 2 H+ + Glycerol-3-phosphate + Palmitate  (cytosol)

55. Phosphatidylglycerol synthase (n-C14:0) (rxn09109_c), EC 2.7.8.5
   CDP-1,2-ditetradecanoylglycerol + Glycerol-3-phosphate <=> Phosphatidylglycerophosphate ditetradecanoyl + CMP  (cytosol)

56. Lipid composition (lipid_rxn)
   0.005 Phosphatidylglycerophosphate ditetradecanoyl + 0.005 Phosphatidylglycerophosphate dihexadecanoyl + 0.005 Phosphatidylglycerol dioctadecanoyl + 0.005 Diglucosyl-1,2 dipalmitoylglycerol + 0.005 Diglucosyl-1,2 dimyristoylglycerol + 0.005 Monoglucosyl-1,2 dipalmitoylglycerol + 0.005 Monoglucosyl-1,2 dimyristoylglycerol => Lipid  (cytosol)

57. glycerol-3-phosphate acyltransferase (C14:0) (rxn08547_c), EC 2.3.1.15
   Glycerol-3-phosphate + Myristoyl-ACP <=> 1-tetradecanoyl-sn-glycerol 3-phosphate + ACP  (cytosol)

58. 1-tetradecanoyl-sn-glycerol 3-phosphate O-acyltransferase (n-C14:0) (rxn08084_c), EC 2.3.1.51
   1-tetradecanoyl-sn-glycerol 3-phosphate + H+ + Myristoyl-ACP <=> 1,2-ditetradecanoyl-sn-glycerol 3-phosphate + ACP  (cytosol)

59. CDP-Diacylglycerol pyrophostatase (n-C14:0) (rxn08200_c), EC 3.6.1.26
   CDP-1,2-ditetradecanoylglycerol + H2O <=> CMP + H+ + 1,2-ditetradecanoyl-sn-glycerol 3-phosphate  (cytosol)

60. diacylglycerol kinase (n-C14:0) (rxn08295_c), EC 2.7.1.107
   ATP + 1,2-Diacyl-sn-glycerol ditetradecanoyl <=> ADP + 1,2-ditetradecanoyl-sn-glycerol 3-phosphate  (cytosol)

61. Phosphatidylglycerol synthase (n-C16:0) (rxn09111_c), EC 2.7.8.5
   CDP-1,2-dihexadecanoylglycerol + Glycerol-3-phosphate <=> Phosphatidylglycerophosphate dihexadecanoyl + CMP  (cytosol)

62. Lysophospholipase L2 (2-acylglycerophosphotidate, n-C18:0) (rxn08822_c), EC 3.1.1.5
   2-octadecanoyl-sn-glycerol 3-phosphate + H2O <=> 2 H+ + Glycerol-3-phosphate + ocdca  (cytosol)

63. Phospholipase A1 (phosphatidate, n-C18:0) (periplasm) (rxn09128_c), EC 3.1.1.32
   H2O + 1,2-dioctadecanoyl-sn-glycerol 3-phosphate <=> H+ + ocdca + 2-octadecanoyl-sn-glycerol 3-phosphate  (cytosol)

64. CDP-Diacylglycerol pyrophostatase (n-C16:0) (rxn08202_c), EC 3.6.1.26
   CDP-1,2-dihexadecanoylglycerol + H2O <=> CMP + H+ + 1,2-dihexadecanoyl-sn-glycerol 3-phosphate  (cytosol)

65. (S)-2-Aceto-2-hydroxybutanoate pyruvate-lyase (carboxylating) (rxn03194_c), EC 2.2.1.6
   2-Oxobutyrate + 2-Hydroxyethyl-ThPP <=> 2-Aceto-2-hydroxybutanoate + TPP  (cytosol)

66. Lumped Isoleucine Synthesis (rxn33937_c), EC 1.1.1.86, 4.2.1.9
   2-Aceto-2-hydroxybutanoate + NADPH + H+ <=> H2O + NADP + 3MOP  (cytosol)

67. L Glutamate Ferredoxin Oxidoreductase Transaminating (rxn31383_c)
   7 Reducedferredoxin + 10 2-Oxoglutarate + 10 L-Glutamine + 20 H+ <=> 7 Oxidizedferredoxin + 20 L-Glutamate  (cytosol)

68. mevalonate kinase (gtp) (rxn09615_c)
   GTP + Mevalonic acid <=> GDP + H+ + 5-phosphomevalonate  (cytosol)

69. myristoyl-UDP-glucosyltransferase (monoglucosyl) (rxn10281_c)
   1,2-Diacyl-sn-glycerol ditetradecanoyl + UDP-glucose <=> UDP + Monoglucosyl-1,2 dimyristoylglycerol  (cytosol)

70. myristoyl-UDP-glucosyltransferase (diglucosyl) (rxn10272_c)
   Monoglucosyl-1,2 dimyristoylglycerol + UDP-glucose <=> Diglucosyl-1,2 dimyristoylglycerol + UDP  (cytosol)

71. palmitoyl-UDP-glucosyltransferase (monoglucosyl) (rxn10280_c)
   UDP-glucose + 1,2-Diacyl-sn-glycerol dihexadecanoyl <=> UDP + Monoglucosyl-1,2 dipalmitoylglycerol  (cytosol)

72. palmitoyl-UDP-glucosyltransferase (diglucosyl) (rxn10271_c)
   Monoglucosyl-1,2 dipalmitoylglycerol + UDP-glucose <=> Diglucosyl-1,2 dipalmitoylglycerol + UDP  (cytosol)

73. Benzoate,NADH:oxygen oxidoreductase (1,2-hydroxylating, (rxn00590_c), EC 1.14.12.10
   Benzoate + NADH + O2 => NAD + CO2 + Catechol  (cytosol)

74. Peptidoglycan synthesis (peptidoglycan_rxn)
   Undecaprenyl-diphospho-N-acetylmuramoyl-(N-acetylglucosamine)-L-alanyl-gamma-D-glutamyl-L-lysyl-D-alanyl-D-alanine + Undecaprenyl-diphospho-N-acetylmuramoyl--N-acetylglucosamine-L-ala-D-glu-meso-2-6-diaminopimeloyl-D-ala-D-ala + 4 ATP + H2O => generic peptidoglycan (mass) + Bactoprenyl diphosphate + 0.5 D-Alanine + 4 ADP + 4 Phosphate  (cytosol)

75. Gram positive cell wall biosynthesis (GmPos_cellwall)
   0.05 Teichoic acid + 1.5 generic peptidoglycan (mass) => Cell Wall polymer  (cytosol)

76. Teichoic acid biosynthesis (teichoicacid_rxn)
   N-Acetyl-beta-D-mannosaminyl-1,4-N-acetyl-D- glucosaminyldiphosphoundecaprenol + CDPglycerol => CMP + Teichoic acid  (cytosol)

77. Sodium Pump (rxn18910_c), EC 3.6.3.9, 7.2.2.l
   H2O [extracellular] + ATP [cytosol] + 2 K+ [extracellular] + 3 Na+ [extracellular] <=> ADP [cytosol] + Phosphate [cytosol] + H+ [cytosol] + 2 K+ [cytosol] + 3 Na+ [cytosol]

78. Methenyltetrahydrofolate cyclohydrolase (rxn34053_c), EC 3.5.4.9
   H2O + 5-Methyltetrahydrofolate => 4 H+ + 10-Formyltetrahydrofolate  (cytosol)

79. rxn40643_c, EC 1.14.14.47
   3 Reduced-flavodoxins + 4 O2 + 2 L-Arginine + 4 H+ <=> 3 Oxidized-flavodoxins + 4 H2O + 2 Citrulline + 2 NO  (cytosol)

80. rxn41598_c, EC 1.18.6.2
   40 H2O + 40 ATP + N2 + 12 Reduced-ferredoxins <=> 40 ADP + 40 Phosphate + 2 NH3 + 26 H+ + 3 H2 + 12 Oxidized-ferredoxins  (cytosol)

81. biotin carboxylase (rxn34708_c), EC 6.3.4.14
   H2CO3 + Holo-[carboxylase] + ATP <=> Carboxybiotin-carboxyl-carrier protein + ADP + Phosphate + H+  (cytosol)
   Genes: spy:SPy_1745

82. Acetyl-Coa Carboxylase (Biotin-Dependent) (rxn34705_c), EC 6.4.1.2
   Acetyl-CoA + Carboxybiotin-carboxyl-carrier protein <=> Malonyl-CoA + Holo-[carboxylase]  (cytosol)
   Genes: sph:MGAS10270_Spy1551 or spi:MGAS10750_Spy1544

83. B-Ketoacyl Synthetase (Octadecanoate) (rxn10029_c)
   16 NADPH + Acetyl-CoA + 23 H+ + 8 Malonyl-CoA => ocdca + 7 H2O + 16 NADP + 9 CoA + 8 CO2  (cytosol)

84. B-Ketoacyl Synthetase (Palmitate, N-C16:0) (rxn05291_c)
   14 NADPH + Acetyl-CoA + 20 H+ + 7 Malonyl-CoA => 6 H2O + 14 NADP + 8 CoA + 7 CO2 + Palmitate  (cytosol)

85. cardiolipin synthase (periplasmic, n-C18:0) (rxn08231_c)
   2 Phosphatidylglycerol dioctadecanoyl <=> cardiolipin tetraoctadecanoyl + Glycerol  (cytosol)

86. cardiolipin hydrolase (periplasm, n-C18:0) (rxn08224_c)
   cardiolipin tetraoctadecanoyl + H2O <=> 1,2-dioctadecanoyl-sn-glycerol 3-phosphate + Phosphatidylglycerol dioctadecanoyl  (cytosol)

Genes: ful:C4N20_15065, eav:EH197_13965, mfe:Mefer_0878, spy:SPy_1745, spy:SPy_1188, spg:SpyM3_0834, spm:spyM18_1137, aur:HMPREF9243_1865, aoe:Clos_2439, bsca:BBSC_0437, ssr:SALIVB_1124, roc:HF520_02550, ciu:G4D55_17695, cdj:BFC22_03470, cni:Calni_0967, asac:ATHSA_1830, jpo:G7058_11125, sph:MGAS10270_Spy0731, sds:SDEG_0778, spa:M6_Spy0483, sst:SSUST3_0748, spy:SPy_2201, std:SPPN_10495, boh:AKI39_10420, spf:SpyM50462, mbry:B1812_01580, chit:FW415_19480, mac:MA_2445, asoc:CB4_03438, nam:NAMH_1049, pht:BLM14_10260, pfac:PFJ30894_00939, sph:MGAS10270_Spy1551, spi:MGAS10750_Spy1544, soz:Spy49_1226c, spy:SPy_0894, soz:Spy49_0707, kst:KSMBR1_2007, stx:MGAS1882_0570, dal:Dalk_2742, roc:HF520_08895, gur:Gura_3828, rpd:RPD_1153, rpe:RPE_1761, fer:FNB15_04195, bvl:BF3285c1_0489, ble:BleG1_0799, rpc:RPC_0660, spi:MGAS10750_Spy0170, psf:PSE_3210, shy:SHJG_0670, vei:Veis_0353, lagg:B0E33_10030, sph:MGAS10270_Spy0763, spy:SPy_1599, noa:BKM31_32915, spm:spyM18_0405, spf:SpyM51419, spg:SpyM3_1034, cgrn:4412665_01849, sgn:SGRA_0649, phm:PSMK_10410, cace:CACET_c36640, spj:MGAS2096_Spy0969, spf:SpyM51812, sds:SDEG_1249, spm:spyM18_1009, spg:SpyM3_1567, spj:MGAS2096_Spy0489, spm:spyM18_1338, spz:M5005_Spy0170, sds:SDEG_1246, abae:CL176_09770, spy:SPy_0515, rhj:HZY79_12550